Glycolysis / Gluconeogenesis - Sulfobacillus acidophilus DSM 10332
KEGG pathway sap00010
Organism: Sulfobacillus acidophilus DSM 10332 (Prokaryotes > Bacteria > Clostridia > Sulfobacillus)
Projected from a reference pathway through KEGG orthologs, so not all of it need apply to this organism.
Class: Metabolism > Carbohydrate metabolism

Glycolysis (Embden-Meyerhof pathway), glucose => pyruvate (module M00001, complete in this genome)
1. alpha-D-Glucose => alpha-D-Glucose 6-phosphate. ATP + alpha-D-Glucose <=> ADP + alpha-D-Glucose 6-phosphate (R01786, EC 2.7.1.2). Catalysed by glucokinase: Sulac_2595.
2. alpha-D-Glucose 6-phosphate <=> D-Fructose 6-phosphate (R13199, EC 5.3.1.9). Catalysed by transaldolase / glucose-6-phosphate isomerase: Sulac_2597.
3. D-Fructose 6-phosphate => D-Fructose 1,6-bisphosphate. ATP + D-Fructose 6-phosphate <=> ADP + D-Fructose 1,6-bisphosphate (R00756, EC 2.7.1.11). Catalysed by 6-phosphofructokinase 1: Sulac_3347.
4. D-Fructose 1,6-bisphosphate <=> Glycerone phosphate + D-Glyceraldehyde 3-phosphate (R01068, EC 4.1.2.13). Catalysed by fructose-bisphosphate aldolase, class II: Sulac_2208, Sulac_2855; fructose-bisphosphate aldolase, class I: Sulac_2577.
5. Glycerone phosphate <=> D-Glyceraldehyde 3-phosphate. D-Glyceraldehyde 3-phosphate <=> Glycerone phosphate (R01015, EC 5.3.1.1). Catalysed by triosephosphate isomerase (TIM): Sulac_0743.
6. D-Glyceraldehyde 3-phosphate <=> 3-Phospho-D-glyceroyl phosphate. D-Glyceraldehyde 3-phosphate + Orthophosphate + NAD+ <=> 3-Phospho-D-glyceroyl phosphate + NADH + H+ (R01061, EC 1.2.1.12). Catalysed by glyceraldehyde 3-phosphate dehydrogenase (phosphorylating): Sulac_0741, Sulac_2861.
7. 3-Phospho-D-glyceroyl phosphate <=> 3-Phospho-D-glycerate. ATP + 3-Phospho-D-glycerate <=> ADP + 3-Phospho-D-glyceroyl phosphate (R01512, EC 2.7.2.3). Catalysed by phosphoglycerate kinase: Sulac_0742.
8. 3-Phospho-D-glycerate <=> 2-Phospho-D-glycerate. 2-Phospho-D-glycerate <=> 3-Phospho-D-glycerate (R01518, EC 5.4.2.12). Catalysed by 2,3-bisphosphoglycerate-independent phosphoglycerate mutase: Sulac_0744.
9. 2-Phospho-D-glycerate <=> Phosphoenolpyruvate. 2-Phospho-D-glycerate <=> Phosphoenolpyruvate + H2O (R00658, EC 4.2.1.11). Catalysed by enolase 1/2/3: Sulac_0745.
10. Phosphoenolpyruvate => Pyruvate. ATP + Pyruvate <=> ADP + Phosphoenolpyruvate (R00200, EC 2.7.1.40). Catalysed by pyruvate kinase: Sulac_1490.

Pyruvate oxidation, pyruvate => acetyl-CoA (module M00307, complete in this genome)
1. Pyruvate + Thiamin diphosphate => 2-(alpha-Hydroxyethyl)thiamine diphosphate. Pyruvate + Thiamin diphosphate <=> 2-(alpha-Hydroxyethyl)thiamine diphosphate + CO2 (R00014, EC 1.2.4.1). Catalysed by pyruvate dehydrogenase E1 component subunit alpha: Sulac_1674; pyruvate dehydrogenase E1 component subunit beta: Sulac_1675.
2. 2-(alpha-Hydroxyethyl)thiamine diphosphate + Enzyme N6-(lipoyl)lysine <=> [Dihydrolipoyllysine-residue acetyltransferase] S-acetyldihydrolipoyllysine + Thiamin diphosphate (R03270, EC 1.2.4.1). Catalysed by pyruvate dehydrogenase E1 component subunit alpha: Sulac_1674; pyruvate dehydrogenase E1 component subunit beta: Sulac_1675.
3. [Dihydrolipoyllysine-residue acetyltransferase] S-acetyldihydrolipoyllysine <=> Acetyl-CoA + Enzyme N6-(dihydrolipoyl)lysine. Acetyl-CoA + Enzyme N6-(dihydrolipoyl)lysine <=> CoA + [Dihydrolipoyllysine-residue acetyltransferase] S-acetyldihydrolipoyllysine (R02569, EC 2.3.1.12). Catalysed by pyruvate dehydrogenase E2 component (dihydrolipoyllysine-residue acetyltransferase): Sulac_1676.
- Alternative to steps 1-3: Pyruvate => Acetyl-CoA. Pyruvate + CoA + NAD+ <=> Acetyl-CoA + CO2 + NADH + H+ (R00209, EC 1.2.1.104). Catalysed by pyruvate dehydrogenase E1 component subunit alpha: Sulac_1674; pyruvate dehydrogenase E1 component subunit beta: Sulac_1675; dihydrolipoyl dehydrogenase: Sulac_0942, Sulac_1677, Sulac_3484; pyruvate dehydrogenase E2 component (dihydrolipoyllysine-residue acetyltransferase): Sulac_1676. Alternatively: 2 Reduced ferredoxin + Acetyl-CoA + CO2 + 2 H+ <=> 2 Oxidized ferredoxin + Pyruvate + CoA (R01196, EC 1.2.7.11). Catalysed by 2-oxoglutarate/2-oxoacid ferredoxin oxidoreductase subunit alpha: Sulac_3184; 2-oxoglutarate/2-oxoacid ferredoxin oxidoreductase subunit beta: Sulac_3185.
4. Enzyme N6-(dihydrolipoyl)lysine <=> Enzyme N6-(lipoyl)lysine. Enzyme N6-(dihydrolipoyl)lysine + NAD+ <=> Enzyme N6-(lipoyl)lysine + NADH + H+ (R07618, EC 1.8.1.4). Catalysed by dihydrolipoyl dehydrogenase: Sulac_0942, Sulac_1677, Sulac_3484.

Further reactions
- D-Fructose 1,6-bisphosphate => D-Fructose 6-phosphate. D-Fructose 1,6-bisphosphate + H2O <=> D-Fructose 6-phosphate + Orthophosphate (R00762, EC 3.1.3.11). Catalysed by fructose-1,6-bisphosphatase II: Sulac_2867.
- alpha-D-Glucose <=> beta-D-Glucose (R01602, EC 5.1.3.3). Catalysed by aldose 1-epimerase: Sulac_2123.
- beta-D-Glucose => beta-D-Glucose 6-phosphate. ATP + beta-D-Glucose <=> ADP + beta-D-Glucose 6-phosphate (R01600, EC 2.7.1.2). Catalysed by glucokinase: Sulac_2595.
- alpha-D-Glucose 6-phosphate <=> beta-D-Glucose 6-phosphate (R02739, EC 5.3.1.9). Catalysed by transaldolase / glucose-6-phosphate isomerase: Sulac_2597.
- alpha-D-Glucose 6-phosphate <=> beta-D-Fructose 6-phosphate (R02740, EC 5.3.1.9). Catalysed by transaldolase / glucose-6-phosphate isomerase: Sulac_2597.
- Pyruvate <=> Phosphoenolpyruvate. ATP + Pyruvate + Orthophosphate <=> AMP + Phosphoenolpyruvate + Diphosphate (R00206, EC 2.7.9.1). Catalysed by pyruvate, orthophosphate dikinase: Sulac_2915.
- Acetate => Acetyl-CoA. ATP + Acetate + CoA <=> AMP + Diphosphate + Acetyl-CoA (R00235, EC 6.2.1.1). Catalysed by acetyl-CoA synthetase: Sulac_0894, Sulac_1323, Sulac_2195, Sulac_2946, Sulac_3274, Sulac_3380.
- Acetaldehyde <=> Acetate. Acetaldehyde + NAD+ + H2O <=> Acetate + NADH + H+ (R00710, EC 1.2.1.3). Catalysed by aldehyde dehydrogenase (NAD+): Sulac_1635.
- D-Glucose 1-phosphate <=> alpha-D-Glucose 6-phosphate (R00959, EC 5.4.2.2). Catalysed by phosphomannomutase / phosphoglucomutase: Sulac_2873.
- Salicin 6-phosphate => beta-D-Glucose 6-phosphate. Salicin 6-phosphate + H2O <=> Salicyl alcohol + beta-D-Glucose 6-phosphate (R05134, EC 3.2.1.86). Catalysed by 6-phospho-beta-glucosidase: Sulac_2212.
- Arbutin 6-phosphate => beta-D-Glucose 6-phosphate. Arbutin 6-phosphate + H2O <=> Hydroquinone + beta-D-Glucose 6-phosphate (R05133, EC 3.2.1.86). Catalysed by 6-phospho-beta-glucosidase: Sulac_2212.

Modules complete in this genome
- Glycolysis, core module involving three-carbon compounds (M00002)
- Glycolysis (Embden-Meyerhof pathway), glucose => pyruvate (M00001)
- Pyruvate oxidation, pyruvate => acetyl-CoA (M00307)
